# Cardiolipin Biosynthesis CL(22:6(4Z,7Z,10Z,13Z,16Z,19Z)/18:2(9Z,12Z)/16:0/18:0) (SMP0325651)

Organism: Mus musculus
Category: Metabolite Pathway / Metabolic

## Description
Cardiolipin (CL) is an important component of the inner mitochondrial membrane where it constitutes about 20% of the total lipid composition. It is essential for the optimal function of numerous enzymes that are involved in mitochondrial energy metabolism (Wikipedia). Cardiolipin biosynthesis occurs mainly in the mitochondria, but there also exists an alternative synthesis route for CDP-diacylglycerol that takes place in the endoplasmic reticulum. This second route may supplement this pathway. All membrane-localized enzymes are coloured dark green in the image. First, dihydroxyacetone phosphate (or glycerone phosphate) from glycolysis is used by the cytosolic enzyme glycerol-3-phosphate dehydrogenase [NAD(+)] to synthesize sn-glycerol 3-phosphate. Second, the mitochondrial outer membrane enzyme glycerol-3-phosphate acyltransferase esterifies an acyl-group to the sn-1 position of sn-glycerol 3-phosphate to form 1-acyl-sn-glycerol 3-phosphate (lysophosphatidic acid or LPA). Third, the enzyme 1-acyl-sn-glycerol-3-phosphate acyltransferase converts LPA into phosphatidic acid (PA or 1,2-diacyl-sn-glycerol 3-phosphate) by esterifying an acyl-group to the sn-2 position of the glycerol backbone. PA is then transferred to the inner mitochondrial membrane to continue cardiolipin synthesis. Fourth, magnesium-dependent phosphatidate cytidylyltransferase catalyzes the conversion of PA into CDP-diacylglycerol. Fifth, CDP-diacylglycerol--glycerol-3-phosphate 3-phosphatidyltransferase synthesizes phosphatidylglycerophosphate (PGP). Sixth, phosphatidylglycerophosphatase and protein-tyrosine phosphatase dephosphorylates PGP to form phosphatidylglycerol (PG). Last, cardiolipin synthase catalyzes the synthesis of cardiolipin by transferring a phosphatidyl group from a second CDP-diacylglycerol to PG. It requires a divalent metal cation cofactor.

## Proteins
Glycerol-3-phosphate dehydrogenase [NAD(+)], cytoplasmic (Gpd1, P13707); Glycerol-3-phosphate dehydrogenase [NAD(+)], cytoplasmic (Gpd1, Q5DTS5); 1-Acyl-sn-glycerol-3-phosphate acyltransferase epsilon (Agpat5, Q9D1E8); 1-acyl-sn-glycerol-3-phosphate acyltransferase epsilon (Agpat5, Q8CGN6); Phosphatidate cytidylyltransferase 2 (Cds2, Q99L43); Phosphatidate cytidylyltransferase 2 (Cds2, Q6NSU1); CDP-diacylglycerol--glycerol-3-phosphate 3-phosphatidyltransferase, mitochondrial (Pgs1, Q8BHF7); CDP-diacylglycerol--glycerol-3-phosphate 3-phosphatidyltransferase, mitochondrial (Pgs1, Q8R4R7); Phosphatidylglycerophosphatase and protein-tyrosine phosphatase 1 (Ptpmt1, Q66GT5); Phosphatidylglycerophosphatase and protein-tyrosine phosphatase 1 (Ptpmt1, Q9D622); Glycerol-3-phosphate acyltransferase; Cardiolipin synthase

## Genes in the diagram
Gpam, Crls1

## Metabolites
CDP-DG(16:0/18:0); CDP-DG(22:6(4Z,7Z,10Z,13Z,16Z,19Z)/18:2(9Z,12Z)); Coenzyme A; Cytidine monophosphate; Cytidine triphosphate; Dihydroxyacetone phosphate; Docosahexaenoyl-CoA; Glycerol 3-phosphate; Hydrogen Ion; Linoleoyl-CoA; LysoPA(22:6(4Z,7Z,10Z,13Z,16Z,19Z)/0:0); NAD; NADH; PA(22:6(4Z,7Z,10Z,13Z,16Z,19Z)/18:2(9Z,12Z)); PG(16:0/16:0); PGP(22:6(4Z,7Z,10Z,13Z,16Z,19Z)/18:2(9Z,12Z)); Phosphate; Pyrophosphate; Water

## Reactions among these elements
1. Dihydroxyacetone phosphate + NADH => Glycerol 3-phosphate + NAD; enzyme: Glycerol-3-phosphate dehydrogenase [NAD(+)], cytoplasmic (Gpd1)
2. Docosahexaenoyl-CoA + Glycerol 3-phosphate => Coenzyme A + LysoPA(22:6(4Z,7Z,10Z,13Z,16Z,19Z)/0:0); enzyme: Glycerol-3-phosphate acyltransferase (Gpam)
3. LysoPA(22:6(4Z,7Z,10Z,13Z,16Z,19Z)/0:0) + Linoleoyl-CoA => PA(22:6(4Z,7Z,10Z,13Z,16Z,19Z)/18:2(9Z,12Z)) + Coenzyme A; enzyme: 1-Acyl-sn-glycerol-3-phosphate acyltransferase epsilon (Agpat5)
4. Cytidine triphosphate + PA(22:6(4Z,7Z,10Z,13Z,16Z,19Z)/18:2(9Z,12Z)) => Pyrophosphate + CDP-DG(22:6(4Z,7Z,10Z,13Z,16Z,19Z)/18:2(9Z,12Z)); enzyme: Phosphatidate cytidylyltransferase 2 (Cds2)
5. CDP-DG(22:6(4Z,7Z,10Z,13Z,16Z,19Z)/18:2(9Z,12Z)) + Glycerol 3-phosphate => PGP(22:6(4Z,7Z,10Z,13Z,16Z,19Z)/18:2(9Z,12Z)) + Cytidine monophosphate; enzyme: CDP-diacylglycerol--glycerol-3-phosphate 3-phosphatidyltransferase, mitochondrial (Pgs1)

## References
PMID 3027100, PMID 3755721, PMID 3015943, PMID 1721057, PMID 16682971, PMID 16141072